Organism: Homo sapiens
Category: Metabolic

Summary
A triglyceride (TG, triacylglycerol, TAG, or triacylglyceride) is an ester derived from glycerol and three fatty acids. Triglycerides are the main constituents of body fat in humans and other animals, as well as vegetable fat. They are also present in the blood to enable the bidirectional transference of adipose fat and blood glucose from the liver, and are a major component of human skin oils. (Wikipedia) De novo biosynthesis of triglycerides is also known as the phosphatidic acid pathway, and it is mainly associated with the liver and adipose tissue. All membrane-localized enzymes are coloured dark green in the image. First, dihydroxyacetone phosphate (or glycerone phosphate) from glycolysis is used by the cytosolic enzyme glycerol-3-phosphate dehydrogenase [NAD(+)] to synthesize sn-glycerol 3-phosphate. Second, the mitochondrial outer membrane enzyme glycerol-3-phosphate acyltransferase esterifies an acyl-group to the sn-1 position of sn-glycerol 3-phosphate to form 1-acyl-sn-glycerol 3-phosphate (lysophosphatidic acid or LPA). The next three steps are localized to the endoplasmic reticulum membrane. The enzyme 1-acyl-sn-glycerol-3-phosphate acyltransferase converts LPA into phosphatidic acid (1,2-diacyl-sn-glycerol 3-phosphate) by esterifying an acyl-group to the sn-2 position of the glycerol backbone. Next, magnesium-dependent phosphatidate phosphatase catalyzes the conversion of phosphatidic acid into diacylglycerol. Last, the enzyme diacylglycerol O-acyltransferase synthesizes triacylglycerol from diacylglycerol and a fatty acyl-CoA.

Proteins
Glycerol-3-phosphate acyltransferase 1, mitochondrial (GPAM, Q9HCL2); Glycerol-3-phosphate dehydrogenase [NAD(+)], cytoplasmic (GPD1, P21695); 1-acyl-sn-glycerol-3-phosphate acyltransferase alpha (AGPAT1, Q99943); Diacylglycerol O-acyltransferase 1 (DGAT1, O75907); Phosphatidate phosphatase LPIN1 (LPIN1, Q14693)

Metabolites
Coenzyme A; DG(21:0/15:0/0:0); Dihydroxyacetone phosphate; Glycerol 3-phosphate; Heneicosanoyl-CoA; Hydrogen Ion; Isodocosanoyl-CoA; LPA(21:0/0:0); NAD; NADH; PA(21:0/15:0); Pentadecanoyl-CoA; Phosphate; TG(21:0/15:0/i-22:0); Water

Steps
1. NADH + Dihydroxyacetone phosphate + Hydrogen Ion => NAD + Glycerol 3-phosphate; enzyme: Glycerol-3-phosphate dehydrogenase [NAD(+)], cytoplasmic (GPD1)
2. Heneicosanoyl-CoA + Glycerol 3-phosphate => Coenzyme A + LPA(21:0/0:0); enzyme: Glycerol-3-phosphate acyltransferase 1, mitochondrial (GPAM)
3. LPA(21:0/0:0) + Pentadecanoyl-CoA => Coenzyme A + PA(21:0/15:0); enzyme: 1-acyl-sn-glycerol-3-phosphate acyltransferase alpha (AGPAT1)
4. Water + PA(21:0/15:0) => DG(21:0/15:0/0:0) + Phosphate; enzyme: Phosphatidate phosphatase LPIN1 (LPIN1)
5. DG(21:0/15:0/0:0) + Isodocosanoyl-CoA => Coenzyme A + TG(21:0/15:0/i-22:0); enzyme: Diacylglycerol O-acyltransferase 1 (DGAT1)

Linked pathways
Glycolysis via Dihydroxyacetone phosphate

References
PMID 18238778, PMID 21873652, PMID 16214399, PMID 8944226, PMID 24549054, PMID 7772607, PMID 14702039, PMID 17974005

Pathway: De Novo Triacylglycerol Biosynthesis TG(21:0/15:0/i-22:0) (SMP0035380, PW036282)